Citric Acid Cycle in an organism or community that the file does not name
Subsystem of SRR9221915.asm1 (Gibbons-Lab/2021_microbiome_course_data), a genome-scale metabolic model of an organism or community that the file does not name. It holds 11 reactions and 11 genes.
The model file names no subsystems; reactions are grouped by the subsystem or pathway that their identifiers have in BiGG, VMH, KEGG or MetaCyc, so a group may be only a fragment of its pathway.

1. Fumarate reductase, EC 1.3.99.1
   2-Demethylmenaquinol 8 + Fumarate => 2-Demethylmenaquinone 8 + Succinate  (cytosol)

2. Succinyl-CoA synthetase (ADP-forming), EC 6.2.1.5
   ATP + Coenzyme A + Succinate <=> ADP + Phosphate + Succinyl-CoA  (cytosol)
   Genes: k141_25_104

3. Fumarase, EC 4.2.1.2
   Fumarate + H2O <=> L-Malate  (cytosol)
   Genes: k141_50_4 or (k141_50_3 and k141_50_4)

4. Malate dehydrogenase, EC 1.1.1.299, 1.1.1.37
   L-Malate + Nicotinamide adenine dinucleotide <=> H+ + Nicotinamide adenine dinucleotide - reduced + Oxaloacetate  (cytosol)
   Genes: k141_26_5

5. Citrate synthase, EC 2.3.3.1, 2.3.3.16, 2.3.3.3
   Acetyl-CoA + H2O + Oxaloacetate => Citrate + Coenzyme A + H+  (cytosol)

6. Aconitate hydratase, EC 4.2.1.3
   Citrate <=> Isocitrate  (cytosol)
   Genes: k141_25_88 or k141_25_89 or k141_54_166 or (k141_25_88 and k141_25_89)

7. Aconitase (half-reaction B, Isocitrate hydro-lyase), EC 4.2.1.3
   Cis-Aconitate + H2O <=> Isocitrate  (cytosol)
   Genes: k141_25_88 or k141_25_89 or k141_54_166

8. Isocitrate dehydrogenase (NADP), EC 1.1.1.42
   Isocitrate + Nicotinamide adenine dinucleotide phosphate <=> 2-Oxoglutarate + CO2 + Nicotinamide adenine dinucleotide phosphate - reduced  (cytosol)
   Genes: k141_25_90

9. 2-Oxogluterate dehydrogenase, EC 1.2.1.52, 1.2.4.2, 1.8.1.4, 2.3.1.61
   2-Oxoglutarate + Coenzyme A + Nicotinamide adenine dinucleotide => CO2 + Nicotinamide adenine dinucleotide - reduced + Succinyl-CoA  (cytosol)
   Genes: k141_47_54

10. MNXR84838
   2-Oxoglutarate + Coenzyme A + 2 Oxidized ferredoxin => CO2 + 2 Reduced ferredoxin + H+ + Succinyl-CoA  (cytosol)
   Genes: k141_39_116 and k141_39_266

11. Aconitase (half-reaction A, Citrate hydro-lyase), EC 4.2.1.3
   Citrate <=> Cis-Aconitate + H2O  (cytosol)
   Genes: k141_25_88 or k141_25_89 or k141_54_166